One subsystem of . (ModelSEED/MicrobiomeNotebooks), a genome-scale metabolic model of an organism or community that the file does not name: 19 reactions and 20 genes.
The model file names no subsystems; reactions are grouped by the subsystem or pathway that their identifiers have in BiGG, VMH, KEGG or MetaCyc, so a group may be only a fragment of its pathway.

1. ATP:D-ribulose 5-phosphotransferase, EC 2.7.1.16, 2.7.1.47
   ATP + D-Ribulose -> ADP + H+ + D-Ribulose5-phosphate  (cytosol)
   Genes: LIDFCI_05035

2. 5-Dehydro-4-deoxy-D-glucuronate ketol-isomerase, EC 5.3.1.17
   5-Dehydro-4-deoxy-D-glucuronate <-> 2,5-Diketo-3-deoxy-D-gluconate  (cytosol)
   Genes: LIDFCI_13495 or LIDFCI_18055

3. 2-Dehydro-3-deoxy-D-gluconate:NAD+ 5-oxidoreductase, EC 1.1.1.125, 1.1.1.127
   NAD + 2-keto-3-deoxygluconate <-> NADH + H+ + 2,5-Diketo-3-deoxy-D-gluconate  (cytosol)
   Genes: LIDFCI_18050

4. L-Arabinose aldose-ketose-isomerase, EC 5.3.1.4
   L-Arabinose <-> L-Ribulose  (cytosol)
   Genes: LIDFCI_05040

5. ATP:L-ribulose 5-phosphotransferase, EC 2.7.1.16
   ATP + L-Ribulose -> ADP + H+ + L-ribulose-5-phosphate  (cytosol)
   Genes: LIDFCI_05035

6. L-ribulose-5-phosphate 4-epimerase, EC 5.1.3.4
   L-ribulose-5-phosphate <-> D-Xylulose5-phosphate  (cytosol)
   Genes: LIDFCI_05045

7. D-xylose aldose-ketose-isomerase, EC 5.3.1.5
   Xylose <-> D-Lyxulose  (cytosol)
   Genes: LIDFCI_08105

8. ATP:D-xylulose 5-phosphotransferase, EC 2.7.1.17
   ATP + D-Lyxulose -> ADP + H+ + D-Xylulose5-phosphate  (cytosol)
   Genes: LIDFCI_08110

9. D-Galacturonate aldose-ketose-isomerase, EC 5.3.1.12
   D-Galacturonate <-> D-Tagaturonate  (cytosol)
   Genes: LIDFCI_07970

10. D-Altronate:NAD+ 3-oxidoreductase, EC 1.1.1.58
   NAD + D-Altronate <-> NADH + H+ + D-Tagaturonate  (cytosol)
   Genes: LIDFCI_07960

11. D-Galacturonate aldose-ketose-isomerase, EC 5.3.1.12
   galacturonate <-> D-Tagaturonate  (cytosol)
   Genes: LIDFCI_07970

12. ATP:L-xylulose 1-phosphotransferase, EC 2.7.1.5
   ATP + L-Lyxulose -> ADP + H+ + L-Xylulose 1-phosphate  (cytosol)
   Genes: LIDFCI_09895 or LIDFCI_15190

13. D-altronate hydro-lyase (2-dehydro-3-deoxy-D-gluconate-forming), EC 4.2.1.7
   D-Altronate -> H2O + 2-keto-3-deoxygluconate  (cytosol)
   Genes: LIDFCI_09800

14. D-Mannonate:NAD+ 5-oxidoreductase, EC 1.1.1.57
   NAD + D-Mannonate <-> NADH + H+ + D-Fructuronate  (cytosol)
   Genes: LIDFCI_04120 or LIDFCI_10840

15. D-glucuronate aldose-ketose-isomerase, EC 5.3.1.12
   Glucuronate <-> D-Fructuronate  (cytosol)
   Genes: LIDFCI_07970

16. D-mannonate hydro-lyase, EC 4.2.1.8
   D-Mannonate -> H2O + 2-keto-3-deoxygluconate  (cytosol)
   Genes: LIDFCI_04115 or LIDFCI_10835

17. L-lyxose aldose-ketose-isomerase, EC 5.3.1.-
   L-Lyxulose <-> L-Lyxose  (cytosol)
   Genes: LIDFCI_15185

18. UTP:alpha-D-glucose-1-phosphate uridylyltransferase, EC 2.7.7.9
   UTP + Glucose-1-phosphate -> PPi + UDP-glucose  (cytosol)

19. UDP-glucose:NAD+ 6-oxidoreductase, EC 1.1.1.22
   H2O + 2 NAD + UDP-glucose <-> 2 NADH + 3 H+ + UDPglucuronate  (cytosol)
   Genes: LIDFCI_07910 or LIDFCI_08360

Subsystem: Pentose and glucuronate interconversions